A KEGG organism pathway
Organism: Artemia franciscana (Eukaryotes > Animals > other Arthropods > Crustaceans)
Projected from a reference pathway through KEGG orthologs, so not all of it need apply to this organism.
Only part of this genome's gene assignments is listed here.

Reaction sequence 1:
1) ADP => dADP. dADP + Thioredoxin disulfide + H2O <=> Thioredoxin + ADP (R02017, EC 1.17.4.1). Catalysed by ribonucleoside-diphosphate reductase subunit M1: RnrL (136040272); ribonucleoside-diphosphate reductase subunit M2: RnrS (136041800).
2) dADP <=> dATP. ATP + dADP <=> ADP + dATP (R01137, EC 2.7.4.6). Catalysed by nucleoside-diphosphate kinase: awd (136030008), 136031847.
3) New starting compound: GDP => dGDP. dGDP + Thioredoxin disulfide + H2O <=> GDP + Thioredoxin (R02019, EC 1.17.4.1). Catalysed by ribonucleoside-diphosphate reductase subunit M1: RnrL; ribonucleoside-diphosphate reductase subunit M2: RnrS.
4) dGDP <=> dGTP. ATP + dGDP <=> ADP + dGTP (R01857, EC 2.7.4.6). Catalysed by nucleoside-diphosphate kinase: awd, 136031847.
5) New starting compound: CDP => dCDP. dCDP + Thioredoxin disulfide + H2O <=> Thioredoxin + CDP (R02024, EC 1.17.4.1). Catalysed by ribonucleoside-diphosphate reductase subunit M1: RnrL; ribonucleoside-diphosphate reductase subunit M2: RnrS.
6) dCDP <=> dCTP. ATP + dCDP <=> ADP + dCTP (R02326, EC 2.7.4.6). Catalysed by nucleoside-diphosphate kinase: awd, 136031847.
7) New starting compound: UDP <=> dUDP. dUDP + Thioredoxin disulfide + H2O <=> Thioredoxin + UDP (R02018, EC 1.17.4.1). Catalysed by ribonucleoside-diphosphate reductase subunit M1: RnrL; ribonucleoside-diphosphate reductase subunit M2: RnrS.
8) dUDP <=> dUTP. ATP + dUDP <=> ADP + dUTP (R02331, EC 2.7.4.6). Catalysed by nucleoside-diphosphate kinase: awd, 136031847.

Reaction sequence 2:
1) AMP => IMP. AMP + H2O <=> IMP + Ammonia (R00181, EC 3.5.4.6). Catalysed by AMP deaminase: 136029397, 136029709, 136037610, 136041947.
2) IMP => Inosine. IMP + H2O <=> Inosine + Orthophosphate (R01126, EC 3.1.3.5). Catalysed by 5'-nucleotidase: 136033849, Nt5b (136039830); 5'-nucleotidase: 136028136, 136031002, 136038625.
3) From the substrate of step 1: AMP => Adenosine. AMP + H2O <=> Adenosine + Orthophosphate (R00183, EC 3.1.3.5). Catalysed by 5'-nucleotidase: 136033849, Nt5b; 5'-nucleotidase: 136028136, 136031002, 136038625.
4) Adenosine => Inosine. Adenosine + H2O <=> Inosine + Ammonia (R01560, EC 3.5.4.4). Catalysed by adenosine deaminase: 136031950, 136031952; adenosine deaminase CECR1: 136034580.
5) Inosine <=> Hypoxanthine. Inosine + Orthophosphate <=> Hypoxanthine + alpha-D-Ribose 1-phosphate (R01863, EC 2.4.2.1). Catalysed by purine-nucleoside phosphorylase: 136024973, 136034855, 136034856.
6) Hypoxanthine => Xanthine. Hypoxanthine + NAD+ + H2O <=> Xanthine + NADH + H+ (R01768, EC 1.17.1.4). Catalysed by xanthine dehydrogenase/oxidase: 136028074, ry (136029422). Alternatively: Hypoxanthine + Oxygen + H2O <=> Xanthine + Hydrogen peroxide (R01769, EC 1.17.3.2). Catalysed by xanthine dehydrogenase/oxidase: 136028074, ry.
7) Xanthine => Urate. Xanthine + NAD+ + H2O <=> Urate + NADH + H+ (R02103, EC 1.17.1.4). Catalysed by xanthine dehydrogenase/oxidase: 136028074, ry. Alternatively: Xanthine + H2O + Oxygen <=> Urate + Hydrogen peroxide (R02107, EC 1.17.3.2). Catalysed by xanthine dehydrogenase/oxidase: 136028074, ry.

Reaction sequence 3:
1) UDP <=> dUDP. Reaction R02018 (RnrL, RnrS), as in step 7 of reaction sequence 1.
2) dUDP <=> dUTP. Reaction R02331 (awd, 136031847), as in step 8 of reaction sequence 1.
3) dUTP => dUMP. dUTP + H2O <=> dUMP + Diphosphate (R02100, EC 3.6.1.23). Catalysed by dUTP diphosphatase: dUTPase (136031775).
4) dUMP => dTMP. dUMP + 5,10-Methylenetetrahydrofolate <=> Dihydrofolate + dTMP (R02101, EC 2.1.1.45). Catalysed by thymidylate synthase: 136043790.
5) dTMP => dTDP. ATP + dTMP <=> ADP + dTDP (R02094, EC 2.7.4.9). Catalysed by dTMP kinase: 136029330.
6) dTDP <=> dTTP. ATP + dTDP <=> ADP + dTTP (R02093, EC 2.7.4.6). Catalysed by nucleoside-diphosphate kinase: awd, 136031847.

Reaction sequence 4:
1) IMP => N6-(1,2-Dicarboxyethyl)-AMP. GTP + IMP + L-Aspartate <=> GDP + Orthophosphate + N6-(1,2-Dicarboxyethyl)-AMP (R01135, EC 6.3.4.4). Catalysed by adenylosuccinate synthase: Adss (136030438).
2) N6-(1,2-Dicarboxyethyl)-AMP => AMP. N6-(1,2-Dicarboxyethyl)-AMP <=> Fumarate + AMP (R01083, EC 4.3.2.2). Catalysed by adenylosuccinate lyase: Adsl (136026165).
3) AMP <=> ADP. ATP + AMP <=> 2 ADP (R00127, EC 2.7.4.3). Catalysed by adenylate kinase: Ak1 (136031506), Ak2 (136040968); adenylate kinase: Ak6 (136037812). Alternatively: Nucleoside triphosphate + AMP <=> NDP + ADP (R00333, EC 2.7.4.10). Catalysed by nucleoside-triphosphate--adenylate kinase: Ak3 (136039964).
4) ADP <=> ATP. ATP + NDP <=> ADP + Nucleoside triphosphate (R00331, EC 2.7.4.6). Catalysed by nucleoside-diphosphate kinase: awd, 136031847.

Reaction sequence 5:
1) IMP => Xanthosine 5'-phosphate. IMP + NAD+ + H2O <=> Xanthosine 5'-phosphate + NADH + H+ (R01130, EC 1.1.1.205). Catalysed by IMP dehydrogenase: ras (136034874).
2) Xanthosine 5'-phosphate => GMP. ATP + Xanthosine 5'-phosphate + Ammonia <=> AMP + Diphosphate + GMP (R01230, EC 6.3.5.2). Catalysed by GMP synthase (glutamine-hydrolysing): bur (136026487), 136043233. Alternatively: ATP + Xanthosine 5'-phosphate + L-Glutamine + H2O <=> AMP + Diphosphate + GMP + L-Glutamate (R01231, EC 6.3.5.2). Catalysed by GMP synthase (glutamine-hydrolysing): bur, 136043233.
3) GMP <=> GDP. ATP + GMP <=> ADP + GDP (R00332, EC 2.7.4.8). Catalysed by guanylate kinase: 136033333, 136033356, 136033624.
4) GDP <=> GTP. ATP + GDP <=> ADP + GTP (R00330, EC 2.7.4.6). Catalysed by nucleoside-diphosphate kinase: awd, 136031847.

Reaction sequence 6:
1) UMP <=> UDP. ATP + UMP <=> ADP + UDP (R00158, EC 2.7.4.14). Catalysed by UMP-CMP kinase: Dak1 (136031321).
2) UDP <=> UTP. ATP + UDP <=> ADP + UTP (R00156, EC 2.7.4.6). Catalysed by nucleoside-diphosphate kinase: awd, 136031847.
3) UTP => CTP. ATP + UTP + Ammonia <=> ADP + Orthophosphate + CTP (R00571, EC 6.3.4.2). Catalysed by CTP synthase: Ctps (136035634). Alternatively: ATP + UTP + L-Glutamine + H2O <=> ADP + Orthophosphate + CTP + L-Glutamate (R00573, EC 6.3.4.2). Catalysed by CTP synthase: Ctps.
4) CTP <=> CDP. ATP + CDP <=> ADP + CTP (R00570, EC 2.7.4.6). Catalysed by nucleoside-diphosphate kinase: awd, 136031847.

Reaction sequence 7:
1) GMP => Guanosine. GMP + H2O <=> Guanosine + Orthophosphate (R01227, EC 3.1.3.5). Catalysed by 5'-nucleotidase: 136033849, Nt5b; 5'-nucleotidase: 136028136, 136031002, 136038625.
2) Guanosine <=> Guanine. Guanosine + Orthophosphate <=> Guanine + alpha-D-Ribose 1-phosphate (R02147, EC 2.4.2.1). Catalysed by purine-nucleoside phosphorylase: 136024973, 136034855, 136034856.
3) Guanine => Xanthine. Guanine + H2O <=> Xanthine + Ammonia (R01676, EC 3.5.4.3). Catalysed by guanine deaminase: DhpD (136038006).
4) Xanthine => Urate. Reaction R02103 (136028074, ry), as in step 7 of reaction sequence 2. Alternatively: Reaction R02107 (136028074, ry), as in step 7 of reaction sequence 2.

Further reactions:
Adenine <=> AMP. AMP + Diphosphate <=> Adenine + 5-Phospho-alpha-D-ribose 1-diphosphate (R00190, EC 2.4.2.7). Catalysed by adenine phosphoribosyltransferase: Aprt (136033833).
Hypoxanthine => IMP. IMP + Diphosphate <=> Hypoxanthine + 5-Phospho-alpha-D-ribose 1-diphosphate (R01132, EC 2.4.2.8). Catalysed by hypoxanthine phosphoribosyltransferase: 136026390.
GDP => GMP. GDP + H2O <=> GMP + Orthophosphate (R00328, EC 3.6.1.6). Catalysed by ectonucleoside triphosphate diphosphohydrolase 5/6: NTPase (136029101); soluble calcium-activated nucleotidase 1: 136027705, 136033472, 136039414.
GMP => IMP. IMP + Ammonia + NADP+ <=> GMP + NADPH + H+ (R01134, EC 1.7.1.7). Catalysed by GMP reductase: 136032115, 136032117, 136043231.
Deoxyguanosine => dGMP. ATP + Deoxyguanosine <=> ADP + dGMP (R01967, EC 2.7.1.145). Catalysed by deoxynucleoside kinase: 136043063.
dGMP => Deoxyguanosine. dGMP + H2O <=> Deoxyguanosine + Orthophosphate (R01968, EC 3.1.3.5). Catalysed by 5'-nucleotidase: 136033849, Nt5b; 5'-nucleotidase: 136028136, 136031002, 136038625.
Deoxyguanosine <=> Guanine. Deoxyguanosine + Orthophosphate <=> Guanine + 2-Deoxy-D-ribose 1-phosphate (R01969, EC 2.4.2.1). Catalysed by purine-nucleoside phosphorylase: 136024973, 136034855, 136034856.
Guanine => GMP. GMP + Diphosphate <=> Guanine + 5-Phospho-alpha-D-ribose 1-diphosphate (R01229, EC 2.4.2.8). Catalysed by hypoxanthine phosphoribosyltransferase: 136026390.
dGMP <=> dGDP. ATP + dGMP <=> ADP + dGDP (R02090, EC 2.7.4.8). Catalysed by guanylate kinase: 136033333, 136033356, 136033624.
UMP => Uridine. UMP + H2O <=> Uridine + Orthophosphate (R00963, EC 3.1.3.5). Catalysed by 5'-nucleotidase: 136033849, Nt5b; 5'-nucleotidase: 136028136, 136031002, 136038625.
Uridine => UMP. ATP + Uridine <=> ADP + UMP (R00964, EC 2.7.1.48). Catalysed by uridine kinase: l(2)k01209 (136032676), Uck (136037057).
Uridine => UMP. GTP + Uridine <=> GDP + UMP (R00968, EC 2.7.1.48). Catalysed by uridine kinase: l(2)k01209, Uck.
Uridine <=> Uracil. Uridine + Orthophosphate <=> Uracil + alpha-D-Ribose 1-phosphate (R01876, EC 2.4.2.3). Catalysed by uridine phosphorylase: 136026363, 136032073.
CMP => Cytidine. CMP + H2O <=> Cytidine + Orthophosphate (R00511, EC 3.1.3.5, 3.1.3.91). Catalysed by 5'-nucleotidase: 136033849, Nt5b; 5'-nucleotidase: 136028136, 136031002, 136038625; 7-methylguanosine nucleotidase: 136029921.
Cytidine => CMP. ATP + Cytidine <=> ADP + CMP (R00513, EC 2.7.1.48). Catalysed by uridine kinase: l(2)k01209, Uck.
CMP <=> CDP. ATP + CMP <=> ADP + CDP (R00512, EC 2.7.4.14). Catalysed by UMP-CMP kinase: Dak1.
Cytidine => CMP. GTP + Cytidine <=> GDP + CMP (R00517, EC 2.7.1.48). Catalysed by uridine kinase: l(2)k01209, Uck.
Cytidine => Uridine. Cytidine + H2O <=> Uridine + Ammonia (R01878, EC 3.5.4.5). Catalysed by cytidine deaminase: 136027170.
dCMP => dUMP. dCMP + H2O <=> dUMP + Ammonia (R01663, EC 3.5.4.12). Catalysed by dCMP deaminase: 136024971.
dUMP => dUDP. ATP + dUMP <=> ADP + dUDP (R02098, EC 2.7.4.9). Catalysed by dTMP kinase: 136029330.
dUMP => Deoxyuridine. dUMP + H2O <=> Deoxyuridine + Orthophosphate (R02102, EC 3.1.3.5). Catalysed by 5'-nucleotidase: 136033849, Nt5b; 5'-nucleotidase: 136028136, 136031002, 136038625.
Deoxyuridine => dUMP. ATP + Deoxyuridine <=> ADP + dUMP (R02099, EC 2.7.1.145, 2.7.1.21). Catalysed by thymidine kinase: 136040373; deoxynucleoside kinase: 136043063.
dCMP => Deoxycytidine. dCMP + H2O <=> Deoxycytidine + Orthophosphate (R01664, EC 3.1.3.5). Catalysed by 5'-nucleotidase: 136033849, Nt5b; 5'-nucleotidase: 136028136, 136031002, 136038625.
Deoxycytidine => dCMP. ATP + Deoxycytidine <=> ADP + dCMP (R01666, EC 2.7.1.145). Catalysed by deoxynucleoside kinase: 136043063.
dCMP <=> dCDP. ATP + dCMP <=> ADP + dCDP (R01665, EC 2.7.4.14). Catalysed by UMP-CMP kinase: Dak1.
Deoxycytidine => Deoxyuridine. Deoxycytidine + H2O <=> Deoxyuridine + Ammonia (R02485, EC 3.5.4.5). Catalysed by cytidine deaminase: 136027170.
dTMP => Thymidine. dTMP + H2O <=> Thymidine + Orthophosphate (R01569, EC 3.1.3.5). Catalysed by 5'-nucleotidase: 136033849, Nt5b; 5'-nucleotidase: 136028136, 136031002, 136038625.
Thymidine => dTMP. ATP + Thymidine <=> ADP + dTMP (R01567, EC 2.7.1.145, 2.7.1.21). Catalysed by thymidine kinase: 136040373; deoxynucleoside kinase: 136043063.
Thymidine <=> Thymine. Thymidine + Orthophosphate <=> Thymine + 2-Deoxy-D-ribose 1-phosphate (R01570, EC 2.4.2.4). Catalysed by thymidine phosphorylase: 136025277.
Adenosine <=> AMP. ATP + Adenosine <=> ADP + AMP (R00185, EC 2.7.1.20). Catalysed by adenosine kinase: Adk2 (136036439).
Adenosine <=> Adenine. Adenosine + Orthophosphate <=> Adenine + alpha-D-Ribose 1-phosphate (R01561, EC 2.4.2.1). Catalysed by purine-nucleoside phosphorylase: 136024973, 136034855, 136034856.
Xanthine => Xanthosine 5'-phosphate. Xanthosine 5'-phosphate + Diphosphate <=> Xanthine + 5-Phospho-alpha-D-ribose 1-diphosphate (R02142, EC 2.4.2.8). Catalysed by hypoxanthine phosphoribosyltransferase: 136026390.
Xanthosine 5'-phosphate => Xanthosine. Xanthosine 5'-phosphate + H2O <=> Xanthosine + Orthophosphate (R02719, EC 3.1.3.5). Catalysed by 5'-nucleotidase: 136033849, Nt5b; 5'-nucleotidase: 136028136, 136031002, 136038625.
Xanthosine <=> Xanthine. Xanthosine + Orthophosphate <=> Xanthine + alpha-D-Ribose 1-phosphate (R02297, EC 2.4.2.1). Catalysed by purine-nucleoside phosphorylase: 136024973, 136034855, 136034856.
ATP => ADP. ATP + H2O <=> ADP + Orthophosphate (R00086, EC 3.6.1.15). Catalysed by nucleoside-triphosphatase: 136029138.
XTP => Xanthosine 5'-phosphate. XTP + H2O <=> Xanthosine 5'-phosphate + Diphosphate (R02720, EC 3.6.1.66). Catalysed by XTP/dITP diphosphohydrolase: 136033731.
dIDP <=> dITP. ATP + dIDP <=> ADP + dITP (R03530, EC 2.7.4.6). Catalysed by nucleoside-diphosphate kinase: awd, 136031847.
dITP => 2'-Deoxyinosine 5'-phosphate. dITP + H2O <=> 2'-Deoxyinosine 5'-phosphate + Diphosphate (R03531, EC 3.6.1.66). Catalysed by XTP/dITP diphosphohydrolase: 136033731.
2'-Deoxyinosine 5'-phosphate => Deoxyinosine. 2'-Deoxyinosine 5'-phosphate + H2O <=> Deoxyinosine + Orthophosphate (R12958, EC 3.1.3.5). Catalysed by 5'-nucleotidase: 136033849, Nt5b; 5'-nucleotidase: 136028136, 136031002, 136038625.
Deoxyinosine <=> Hypoxanthine. Deoxyinosine + Orthophosphate <=> Hypoxanthine + 2-Deoxy-D-ribose 1-phosphate (R02748, EC 2.4.2.1). Catalysed by purine-nucleoside phosphorylase: 136024973, 136034855, 136034856.
IDP <=> ITP. ATP + IDP <=> ADP + ITP (R00722, EC 2.7.4.6). Catalysed by nucleoside-diphosphate kinase: awd, 136031847.
IDP => IMP. IDP + H2O <=> IMP + Orthophosphate (R00961, EC 3.6.1.6). Catalysed by ectonucleoside triphosphate diphosphohydrolase 5/6: NTPase; soluble calcium-activated nucleotidase 1: 136027705, 136033472, 136039414.
dAMP <=> dADP. ATP + dAMP <=> ADP + dADP (R01547, EC 2.7.4.3). Catalysed by adenylate kinase: Ak1, Ak2; adenylate kinase: Ak6.
dAMP => Deoxyadenosine. dAMP + H2O <=> Deoxyadenosine + Orthophosphate (R02088, EC 3.1.3.5). Catalysed by 5'-nucleotidase: 136033849, Nt5b; 5'-nucleotidase: 136028136, 136031002, 136038625.
Deoxyadenosine => dAMP. ATP + Deoxyadenosine <=> ADP + dAMP (R02089, EC 2.7.1.145). Catalysed by deoxynucleoside kinase: 136043063.
Deoxyadenosine => Deoxyinosine. Deoxyadenosine + H2O <=> Deoxyinosine + Ammonia (R02556, EC 3.5.4.4). Catalysed by adenosine deaminase: 136031950, 136031952; adenosine deaminase CECR1: 136034580.
Deoxyadenosine <=> Adenine. Deoxyadenosine + Orthophosphate <=> Adenine + 2-Deoxy-D-ribose 1-phosphate (R02557, EC 2.4.2.1). Catalysed by purine-nucleoside phosphorylase: 136024973, 136034855, 136034856.

Name of this pathway: Nucleotide metabolism - Artemia franciscana
KEGG pathway afra01232
Class: Pathway map

Modules complete in this genome:
Adenine ribonucleotide biosynthesis, IMP => ADP,ATP (M00049)
Guanine ribonucleotide biosynthesis, IMP => GDP,GTP (M00050)
Pyrimidine ribonucleotide biosynthesis, UMP => UDP/UTP,CDP/CTP (M00052)
Deoxyribonucleotide biosynthesis, ADP/GDP/CDP/UDP => dATP/dGTP/dCTP/dUTP (M00053)
Pyrimidine deoxyribonucleotide biosynthesis, UDP => dTTP (M00938)
Guanine ribonucleotide degradation, GMP => Urate (M00959)
Adenine ribonucleotide degradation, AMP => Urate (M00958)
